succinate to cytochrome c oxidase via plastocyanin in an organism or community that the file does not name
Subsystem of C_acetobutylicum (DriesClose/Validation-PaRMMoSaHN), a genome-scale metabolic model of an organism or community that the file does not name. It holds 6 reactions and 2 genes.

- Fumarate + Menaquinol 8 → Succinate + Menaquinone 8 in the cytosol. fumarate reductase (EC 1.3.5.1), encoded by BCPNCO_00580.
- Succinate + Ubiquinone-8 → Fumarate + Ubiquinol-8 in the cytosol. fumarate reductase complex (i.e. FRD, involved in anaerobic respiration, repressed in aerobic respiration) (EC 1.3.5.1), encoded by BCPNCO_05410.
- Fumarate + 2-Demethylmenaquinol 8 → Succinate + 2-Demethylmenaquinone 8 in the cytosol. fumarate reductase (EC 1.3.5.1), encoded by BCPNCO_00580.
- Succinate + Ubiquinone-6 → Fumarate + Ubiquinol-6 in the cytosol. Succinic dehydrogenase (EC 1.3.5.1), encoded by BCPNCO_05410.
- Fumarate [cytosol] + mql7 [extracellular space] ⇌ Succinate [cytosol] + Menaquinone 7 [extracellular space]. succinate dehydrogenase (menaquinol 7:0 proton) (EC 1.3.5.1), encoded by BCPNCO_00580.
- Fumarate [cytosol] + methymenaquinol 7 [extracellular space] → Succinate [cytosol] + methylmenaquinone 7 [extracellular space]. succinate dehydrogenase (methylmenaquinol 7: 0proton) (EC 1.3.5.1), encoded by BCPNCO_00580.